Serratia_marcescens_subsp__marcescens_ATCC_13880_SEED_model (auz107/DS_Lab): Exchange and demand reactions
Organism: Serratia marcescens
154 reactions.

Boundary reactions, extracellular_0, both ways: L-Aspartate; met-L-ala-L; L-Valine; Ala-Leu; Thyminose; Mg; Gly-Cys; L-methionine R-oxide; Choline; fe3; Citrate; Na+; L-Glutamate; L-Lysine; Cadaverine; Vitamin B12; Inosine; methanesulfonate; K+; Zn2+; CELB; Phosphate; Arsenite; BET; Gly-Tyr; Sulfate; Fumarate; Spermidine; Dulcose; Mn2+; Sulfoacetate; L-Proline; D-Serine; Glycerol-3-phosphate; L-Histidine; Cys-Gly; ala-L-glu-L; L-Methionine; (R)-3-Hydroxybutanoate; XAN; D-Glucose; gly-asp-L; D-Fructose; hexanesulfonate; L-Malate; L-Inositol; Deoxyinosine; Salicin; H2S2O3; L-Phenylalanine; Glycine; Deoxyadenosine; D-Galactonate; Ala-His; Nicotinamide ribonucleotide; Gly-Leu; D-Ribose; Xanthosine; Putrescine; Ornithine; Aminoethanol; ala-L-asp-L; H2O; GLCN; Maltohexaose; D-Mannitol; Glycerol; (CH3)3N; (CH3)3NO; Taurine; Sorbitol; Ala-Gln; L-Isoleucine; NH3; ocdca; L-Glutamine; L-Leucine; HYXN; L-Serine; Succinate; Fe(III)dicitrate; PAN; Fe2+; Cytidine; Phenylpropanoate; Deoxyguanosine; Isethionate; 2-Oxoglutarate; Cl-; gly-glu-L; Formate; GLUM; Glucuronate; Uridine; PPi; Arsenate; Thymidine; ethanesulfonate; Gly-Gln; gly-asn-L; Cd2+; Amylotriose; Ca2+; Cytosine; L-Lactate; L-Methionine S-oxide; L-Cysteate; Hg2+; L-Arginine; Ferrichrome; butanesulfonate; D-Galacturonate; Palmitate; L-alanylglycine; MOPS; N-Acetyl-D-glucosamine; Deoxyuridine; Galactose; Cbl; Thiamin; L-Tryptophan; Cyanate; Nitrate; Gly-Met; Uracil; Cu2+; Pb; Adenosine; Co2+; TRHL; D-Mannose; Sucrose; D-Alanine; Maltose; Gly-Phe; Urea; Vitamin B12r; ala-L-Thr-L; Myristic acid; D-Methionine; gly-pro-L; Allantoin; Ursin; Nitrite; L-Tyrosine; D-Lactate; Deoxycytidine; CO2; O2; ddca.

Boundary reactions, extracellular_0, both ways: 4-Hydroxy-benzylalcohol.

Boundary reactions, cytosol_0, both ways: 4-5-dihydroxy-2-3-pentanedione; glycogen(n-1); Biomass.